Pathway: Biosynthesis of cofactors - Nasonia vitripennis (jewel wasp)
KEGG pathway nvi01240
Organism: Nasonia vitripennis (jewel wasp) (Eukaryotes > Animals > Insects > Hymenoptera)
The steps and any description are KEGG's general ones. This genome's genes are matched to them by orthology.
Class: Pathway map

[Ubiquinone biosynthesis, eukaryotes, 4-hydroxybenzoate + polyprenyl-PP => ubiquinone (module M00128, complete in this genome)]
1. 4-Hydroxybenzoate + all-trans-Polyprenyl diphosphate => 4-Hydroxy-3-polyprenylbenzoate. all-trans-Polyprenyl diphosphate + 4-Hydroxybenzoate <=> 4-Hydroxy-3-polyprenylbenzoate + Diphosphate (R05000, EC 2.5.1.39). Catalysed by 4-hydroxybenzoate polyprenyltransferase: Coq2 (100122195).
2. 4-Hydroxy-3-polyprenylbenzoate => 3,4-Dihydroxy-5-polyprenylbenzoate. 4-Hydroxy-3-polyprenylbenzoate + 2 Reduced [2Fe-2S] ferredoxin + Oxygen + 2 H+ <=> 3,4-Dihydroxy-5-polyprenylbenzoate + 2 Oxidized [2Fe-2S] ferredoxin + H2O (R08770, EC 1.14.15.45). Catalysed by 4-hydroxy-3-polyprenylbenzoate 5-hydroxylase / 2-methoxy-6-polyprenylphenol 4-hydroxylase: Coq6 (100679257).
3. 3,4-Dihydroxy-5-polyprenylbenzoate => 3-Methoxy-4-hydroxy-5-polyprenylbenzoate. 3,4-Dihydroxy-5-polyprenylbenzoate + S-Adenosyl-L-methionine <=> 3-Methoxy-4-hydroxy-5-polyprenylbenzoate + S-Adenosyl-L-homocysteine (R08771, EC 2.1.1.114). Catalysed by polyprenyldihydroxybenzoate methyltransferase / 3-demethylubiquinol 3-O-methyltransferase: Coq3 (100119297).
4. 3-Methoxy-4-hydroxy-5-polyprenylbenzoate => 2-Polyprenyl-6-methoxyphenol. 3-Methoxy-4-hydroxy-5-polyprenylbenzoate <=> 2-Polyprenyl-6-methoxyphenol + CO2 (R08772, EC 4.1.1.130). Catalysed by 4-hydroxy-3-methoxy-5-polyprenylbenzoate decarboxylase: 100114546.
5. 2-Polyprenyl-6-methoxyphenol => 2-Methoxy-6-all-trans-polyprenyl-1,4-benzoquinol. 2-Polyprenyl-6-methoxyphenol + 2 Reduced [2Fe-2S] ferredoxin + Oxygen + 2 H+ <=> 2-Methoxy-6-all-trans-polyprenyl-1,4-benzoquinol + 2 Oxidized [2Fe-2S] ferredoxin + H2O (R13426, EC 1.14.15.46). Catalysed by 4-hydroxy-3-polyprenylbenzoate 5-hydroxylase / 2-methoxy-6-polyprenylphenol 4-hydroxylase: Coq6.
6. 2-Methoxy-6-all-trans-polyprenyl-1,4-benzoquinol => 5-Methoxy-2-methyl-3-(all-trans-polyprenyl)benzene-1,4-diol. S-Adenosyl-L-methionine + 2-Methoxy-6-all-trans-polyprenyl-1,4-benzoquinol <=> S-Adenosyl-L-homocysteine + 5-Methoxy-2-methyl-3-(all-trans-polyprenyl)benzene-1,4-diol (R09737, EC 2.1.1.201). Catalysed by 2-methoxy-6-polyprenyl-1,4-benzoquinol methylase: Coq5 (100124205).
7. 5-Methoxy-2-methyl-3-(all-trans-polyprenyl)benzene-1,4-diol => 2-Polyprenyl-3-methyl-6-methoxy-1,4-benzoquinone. Reaction R13456. No gene is listed for this step.
8. 2-Polyprenyl-3-methyl-6-methoxy-1,4-benzoquinone => 2-Polyprenyl-3-methyl-5-hydroxy-6-methoxy-1,4-benzoquinone. 2-Polyprenyl-3-methyl-6-methoxy-1,4-benzoquinone + NADH + Oxygen <=> 2-Polyprenyl-3-methyl-5-hydroxy-6-methoxy-1,4-benzoquinone + NAD+ + H2O (R13408, EC 1.14.13.253). Catalysed by 3-demethoxyubiquinone 3-hydroxylase (NADH): Coq7 (103317748).
9. 2-Polyprenyl-3-methyl-5-hydroxy-6-methoxy-1,4-benzoquinone => Ubiquinone. 2-Polyprenyl-3-methyl-5-hydroxy-6-methoxy-1,4-benzoquinone + S-Adenosyl-L-methionine <=> Ubiquinone + S-Adenosyl-L-homocysteine (R08781, EC 2.1.1.64). Catalysed by polyprenyldihydroxybenzoate methyltransferase / 3-demethylubiquinol 3-O-methyltransferase: Coq3.

[Adenine ribonucleotide biosynthesis, IMP => ADP,ATP (module M00049, complete in this genome)]
1. IMP => N6-(1,2-Dicarboxyethyl)-AMP. GTP + IMP + L-Aspartate <=> GDP + Orthophosphate + N6-(1,2-Dicarboxyethyl)-AMP (R01135, EC 6.3.4.4). Catalysed by adenylosuccinate synthase: 100116750, 103315857.
2. N6-(1,2-Dicarboxyethyl)-AMP => AMP. N6-(1,2-Dicarboxyethyl)-AMP <=> Fumarate + AMP (R01083, EC 4.3.2.2). Catalysed by adenylosuccinate lyase: Adsl (100124133).
3. AMP => ADP. ATP + AMP <=> 2 ADP (R00127, EC 2.7.4.3). Catalysed by adenylate kinase: Ak2 (100123971), 100678024; adenylate kinase: Ak6 (100120382); adenylate/nucleoside-diphosphate kinase: 103317940. Alternatively: Nucleoside triphosphate + AMP <=> NDP + ADP (R00333, EC 2.7.4.10). Catalysed by nucleoside-triphosphate--adenylate kinase: Ak3 (100119962).
4. ADP => ATP. ATP + NDP <=> ADP + Nucleoside triphosphate (R00331, EC 2.7.4.6). Catalysed by nucleoside-diphosphate kinase: 100118978, nmdyn-D7 (100122356), awd (100680313); adenylate/nucleoside-diphosphate kinase: 103317940.

[Pyrimidine ribonucleotide biosynthesis, UMP => UDP/UTP,CDP/CTP (module M00052, complete in this genome)]
1. UMP <=> UDP. ATP + UMP <=> ADP + UDP (R00158, EC 2.7.4.14). Catalysed by UMP-CMP kinase: Dak1 (100118675).
2. UDP <=> UTP. ATP + UDP <=> ADP + UTP (R00156, EC 2.7.4.6). Catalysed by nucleoside-diphosphate kinase: 100118978, nmdyn-D7, awd; adenylate/nucleoside-diphosphate kinase: 103317940.
3. UTP => CTP. ATP + UTP + Ammonia <=> ADP + Orthophosphate + CTP (R00571, EC 6.3.4.2). Catalysed by CTP synthase: Ctps (100117517). Alternatively: ATP + UTP + L-Glutamine + H2O <=> ADP + Orthophosphate + CTP + L-Glutamate (R00573, EC 6.3.4.2). Catalysed by CTP synthase: Ctps.
4. CTP <=> CDP. ATP + CDP <=> ADP + CTP (R00570, EC 2.7.4.6). Catalysed by nucleoside-diphosphate kinase: 100118978, nmdyn-D7, awd; adenylate/nucleoside-diphosphate kinase: 103317940.

[C1-unit interconversion, eukaryotes (module M00141, complete in this genome)]
1. Tetrahydrofolate => 5,10-Methylenetetrahydrofolate. 5,10-Methylenetetrahydrofolate + Glycine + H2O <=> Tetrahydrofolate + L-Serine (R00945, EC 2.1.2.1). Catalysed by glycine hydroxymethyltransferase: Shmt (100117303).
2. 5,10-Methylenetetrahydrofolate <=> 5,10-Methenyltetrahydrofolate. 5,10-Methylenetetrahydrofolate + NADP+ <=> 5,10-Methenyltetrahydrofolate + NADPH (R01220, EC 1.5.1.5). Catalysed by methylenetetrahydrofolate dehydrogenase (NADP+) / methenyltetrahydrofolate cyclohydrolase / formyltetrahydrofolate synthetase: pug (100118909). Alternatively: 5,10-Methylenetetrahydrofolate + NAD+ <=> 5,10-Methenyltetrahydrofolate + NADH (R01218, EC 1.5.1.15). Catalysed by methylenetetrahydrofolate dehydrogenase(NAD+) / 5,10-methenyltetrahydrofolate cyclohydrolase: Nmdmc (103316642).
3. 5,10-Methenyltetrahydrofolate <=> 10-Formyltetrahydrofolate. 5,10-Methenyltetrahydrofolate + H2O <=> 10-Formyltetrahydrofolate + H+ (R01655, EC 3.5.4.9). Catalysed by methylenetetrahydrofolate dehydrogenase (NADP+) / methenyltetrahydrofolate cyclohydrolase / formyltetrahydrofolate synthetase: pug; methylenetetrahydrofolate dehydrogenase(NAD+) / 5,10-methenyltetrahydrofolate cyclohydrolase: Nmdmc.
4. 10-Formyltetrahydrofolate => Tetrahydrofolate. Tetrahydrofolate + Formate + ATP <=> ADP + Orthophosphate + 10-Formyltetrahydrofolate (R00943, EC 6.3.4.3). Catalysed by methylenetetrahydrofolate dehydrogenase (NADP+) / methenyltetrahydrofolate cyclohydrolase / formyltetrahydrofolate synthetase: pug.

[Coenzyme A biosynthesis, pantothenate => CoA (module M00120, complete in this genome)]
1. Pantothenate => D-4'-Phosphopantothenate. ATP + Pantothenate <=> ADP + D-4'-Phosphopantothenate (R03018, EC 2.7.1.33). Catalysed by type II pantothenate kinase: fbl (100120948).
2. D-4'-Phosphopantothenate => (R)-4'-Phosphopantothenoyl-L-cysteine. ATP + D-4'-Phosphopantothenate + L-Cysteine <=> AMP + Diphosphate + (R)-4'-Phosphopantothenoyl-L-cysteine (R04230, EC 6.3.2.51). Catalysed by phosphopantothenate---cysteine ligase (ATP): Ppcs (100118134).
3. (R)-4'-Phosphopantothenoyl-L-cysteine => Pantetheine 4'-phosphate. (R)-4'-Phosphopantothenoyl-L-cysteine <=> Pantetheine 4'-phosphate + CO2 (R03269, EC 4.1.1.36). Catalysed by phosphopantothenoylcysteine decarboxylase: Ppcdc (116415687).
4. Pantetheine 4'-phosphate => Dephospho-CoA. ATP + Pantetheine 4'-phosphate <=> Diphosphate + Dephospho-CoA (R03035, EC 2.7.7.3). Catalysed by phosphopantetheine adenylyltransferase / dephospho-CoA kinase: Ppat-Dpck (100116195).
5. Dephospho-CoA => CoA. ATP + Dephospho-CoA <=> ADP + CoA (R00130, EC 2.7.1.24). Catalysed by phosphopantetheine adenylyltransferase / dephospho-CoA kinase: Ppat-Dpck.

[Molybdenum cofactor biosynthesis, GTP => molybdenum cofactor (module M00880, complete in this genome)]
1. GTP => (8S)-3',8-Cyclo-7,8-dihydroguanosine 5'-triphosphate. GTP + S-Adenosyl-L-methionine + Reduced acceptor <=> (8S)-3',8-Cyclo-7,8-dihydroguanosine 5'-triphosphate + 5'-Deoxyadenosine + L-Methionine + Acceptor (R09394, EC 4.1.99.22). Catalysed by GTP 3',8-cyclase / cyclic pyranopterin monophosphate synthase: Mocs1 (100118555).
2. (8S)-3',8-Cyclo-7,8-dihydroguanosine 5'-triphosphate => Precursor Z. (8S)-3',8-Cyclo-7,8-dihydroguanosine 5'-triphosphate + H2O <=> Precursor Z + Diphosphate (R11372, EC 4.6.1.17). Catalysed by GTP 3',8-cyclase / cyclic pyranopterin monophosphate synthase: Mocs1.
3. Precursor Z => Molybdopterin. Precursor Z + 2 Thiocarboxy-[sulfur-carrier protein] <=> Molybdopterin + 2 Sulfur-carrier protein (R09395, EC 2.8.1.12). Catalysed by molybdopterin synthase catalytic subunit: Mocs2B (100118155).
4. Molybdopterin => Adenylated molybdopterin. ATP + Molybdopterin <=> Diphosphate + Adenylated molybdopterin (R09726, EC 2.7.7.75). Catalysed by gephyrin: cin (100117270).
5. Adenylated molybdopterin => Molybdoenzyme molybdenum cofactor. Adenylated molybdopterin + Molybdate <=> Molybdoenzyme molybdenum cofactor + AMP + H2O (R09735, EC 2.10.1.1). Catalysed by gephyrin: cin.

[Lipoic acid biosynthesis, animals and bacteria, octanoyl-ACP => dihydrolipoyl-H => dihydrolipoyl-E2 (module M00883, complete in this genome)]
1. Octanoyl-[acp] => [Glycine cleavage system H]-N6-octanoyl-L-lysine. Octanoyl-[acp] + Glycine cleavage system H <=> [Glycine cleavage system H]-N6-octanoyl-L-lysine + Acyl-carrier protein (R12428, EC 2.3.1.181). Catalysed by lipoyl(octanoyl) transferase 2: Lipt2 (100123648).
2. [Glycine cleavage system H]-N6-octanoyl-L-lysine => Dihydrolipoylprotein. [Glycine cleavage system H]-N6-octanoyl-L-lysine + [Fe-S] cluster scaffold protein carrying a [4Fe-4S]2+ cluster + 2 S-Adenosyl-L-methionine + 2 Reduced [2Fe-2S] ferredoxin + 8 H+ <=> Dihydrolipoylprotein + [Fe-S] cluster scaffold protein + 2 Hydrogen sulfide + 4 Fe2+ + 2 L-Methionine + 2 5'-Deoxyadenosine + 2 Oxidized [2Fe-2S] ferredoxin (R12424, EC 2.8.1.8). Catalysed by lipoyl synthase: Las (100121854).
3. Dihydrolipoylprotein => Enzyme N6-(dihydrolipoyl)lysine. Dihydrolipoylprotein + Lipoyl-carrier protein E2 <=> Glycine cleavage system H + Enzyme N6-(dihydrolipoyl)lysine (R12432, EC 2.3.1.204). Catalysed by lipoyltransferase 1: Lipt1 (100114744).

[Glutathione biosynthesis, glutamate => glutathione (module M00118, complete in this genome)]
1. L-Glutamate => gamma-L-Glutamyl-L-cysteine. ATP + L-Glutamate + L-Cysteine <=> ADP + Orthophosphate + gamma-L-Glutamyl-L-cysteine (R00894, EC 6.3.2.2). Catalysed by glutamate---cysteine ligase catalytic subunit: Gclc (100121797); glutamate---cysteine ligase regulatory subunit: Gclm (100120263).
2. gamma-L-Glutamyl-L-cysteine => Glutathione. ATP + gamma-L-Glutamyl-L-cysteine + Glycine <=> ADP + Orthophosphate + Glutathione (R00497, EC 6.3.2.3). Catalysed by glutathione synthase: 100119189, 100124187.

[Heme biosynthesis, plants and bacteria, glutamate => heme (module M00121, partly present)]
1. L-Glutamate => L-Glutamyl-tRNA(Glu). tRNA(Glu) + L-Glutamate + ATP <=> L-Glutamyl-tRNA(Glu) + Diphosphate + AMP (R05578, EC 6.1.1.17). Catalysed by glutamyl-tRNA synthetase: GluRS-m (100120959); bifunctional glutamyl/prolyl-tRNA synthetase: GluProRS (100114990).
2. L-Glutamyl-tRNA(Glu) => (S)-4-Amino-5-oxopentanoate. Reaction R04109. No gene is listed for this step.
3. (S)-4-Amino-5-oxopentanoate => 5-Aminolevulinate. Reaction R02272. No gene is listed for this step.
4. 5-Aminolevulinate => Porphobilinogen. Reaction R00036. No gene is listed for this step.
5. Porphobilinogen => Hydroxymethylbilane. 4 Porphobilinogen + H2O <=> Hydroxymethylbilane + 4 Ammonia (R00084, EC 2.5.1.61). Catalysed by hydroxymethylbilane synthase: l(3)02640 (100121374).
6. Hydroxymethylbilane => Uroporphyrinogen III. Hydroxymethylbilane <=> Uroporphyrinogen III + H2O (R03165, EC 4.2.1.75). Catalysed by uroporphyrinogen-III synthase: Uros1 (100114801).
7. Uroporphyrinogen III => Coproporphyrinogen III. Uroporphyrinogen III <=> Coproporphyrinogen III + 4 CO2 (R03197, EC 4.1.1.37). Catalysed by uroporphyrinogen decarboxylase: Urod (100123708).
8. Coproporphyrinogen III => Protoporphyrinogen IX. Coproporphyrinogen III + Oxygen <=> Protoporphyrinogen IX + 2 CO2 + 2 H2O (R03220, EC 1.3.3.3). Catalysed by coproporphyrinogen III oxidase: Coprox (100119936).
9. Protoporphyrinogen IX => Protoporphyrin. Protoporphyrinogen IX + 3 Oxygen <=> Protoporphyrin + 3 Hydrogen peroxide (R03222, EC 1.3.3.4). Catalysed by protoporphyrinogen/coproporphyrinogen III oxidase: Ppox (100122823).
10. Protoporphyrin => Heme. Protoporphyrin + Fe2+ <=> Heme + 2 H+ (R00310, EC 4.98.1.1). Catalysed by protoporphyrin/coproporphyrin ferrochelatase: FeCH (100119423).

[Ascorbate biosynthesis, animals, glucose-1P => ascorbate (module M00129, partly present)]
1. D-Glucose 1-phosphate => UDP-glucose. UTP + D-Glucose 1-phosphate <=> Diphosphate + UDP-glucose (R00289, EC 2.7.7.9). Catalysed by UTP--glucose-1-phosphate uridylyltransferase: UGP (100122586).
2. UDP-glucose => UDP-glucuronate. UDP-glucose + H2O + 2 NAD+ <=> UDP-glucuronate + 2 NADH + 2 H+ (R00286, EC 1.1.1.22). Catalysed by UDPglucose 6-dehydrogenase: sgl (100114791).
3. UDP-glucuronate => beta-D-Glucuronoside. UDP-glucuronate + ROH <=> UDP + beta-D-Glucuronoside (R01383, EC 2.4.1.17). Catalysed by glucuronosyltransferase: 100116301, 100116377, 100117432, 100117477, 100117865, 100119142, 100119652, 100120053, 100120068, 100120135, 100121245, 100121977, 100122859, 100122875, 100123989, 100123992, 100678959, 100679770, 103317365, 116416964.
4. beta-D-Glucuronoside => D-Glucuronate. H2O + beta-D-Glucuronoside <=> D-Glucuronate + Alcohol (R01478, EC 3.2.1.31). Catalysed by beta-glucuronidase: 100123886, 100123893.
5. D-Glucuronate => L-Gulonate. L-Gulonate + NADP+ <=> D-Glucuronate + NADPH + H+ (R01481, EC 1.1.1.2). Catalysed by alcohol dehydrogenase (NADP+): 100113789, 100114086, 100115997, 100116032, 100116672, 100123599, 100679509.
6. L-Gulonate => L-Gulono-1,4-lactone. L-Gulono-1,4-lactone + H2O <=> L-Gulonate (R02933, EC 3.1.1.17). Catalysed by gluconolactonase: 100113493.
7. L-Gulono-1,4-lactone => Ascorbate. Reaction R03184 then R00647 or R10053. No gene is listed for this step.

[De novo pyrimidine biosynthesis, glutamine (+ PRPP) => UMP (module M00051, partly present)]
1. L-Glutamine => Carbamoyl phosphate. 2 ATP + L-Glutamine + HCO3- + H2O <=> 2 ADP + Orthophosphate + L-Glutamate + Carbamoyl phosphate (R00575, EC 6.3.5.5). Catalysed by carbamoyl-phosphate synthase / aspartate carbamoyltransferase / dihydroorotase: rudimentary (100678143).
2. Carbamoyl phosphate => N-Carbamoyl-L-aspartate. Carbamoyl phosphate + L-Aspartate <=> Orthophosphate + N-Carbamoyl-L-aspartate (R01397, EC 2.1.3.2). Catalysed by carbamoyl-phosphate synthase / aspartate carbamoyltransferase / dihydroorotase: rudimentary.
3. N-Carbamoyl-L-aspartate => (S)-Dihydroorotate. (S)-Dihydroorotate + H2O <=> N-Carbamoyl-L-aspartate (R01993, EC 3.5.2.3). Catalysed by carbamoyl-phosphate synthase / aspartate carbamoyltransferase / dihydroorotase: rudimentary.
4. (S)-Dihydroorotate => Orotate. (S)-Dihydroorotate + Quinone <=> Orotate + Hydroquinone (R01868, EC 1.3.5.2). Catalysed by dihydroorotate dehydrogenase: Dhod (100121476).
5. Orotate + 5-Phospho-alpha-D-ribose 1-diphosphate => Orotidine 5'-phosphate. Orotidine 5'-phosphate + Diphosphate <=> Orotate + 5-Phospho-alpha-D-ribose 1-diphosphate (R01870, EC 2.4.2.10). Catalysed by uridine monophosphate synthetase: r-l (100123466).
6. Orotidine 5'-phosphate => UMP. Orotidine 5'-phosphate <=> UMP + CO2 (R00965, EC 4.1.1.23). Catalysed by uridine monophosphate synthetase: r-l.

[Heme biosynthesis, bacteria, glutamyl-tRNA => coproporphyrin III => heme (module M00926, partly present)]
1. L-Glutamyl-tRNA(Glu) => (S)-4-Amino-5-oxopentanoate. Reaction R04109. No gene is listed for this step.
2. (S)-4-Amino-5-oxopentanoate => 5-Aminolevulinate. Reaction R02272. No gene is listed for this step.
3. 5-Aminolevulinate => Porphobilinogen. Reaction R00036. No gene is listed for this step.
4. Porphobilinogen => Hydroxymethylbilane. Reaction R00084 (l(3)02640), as in step 5 of module M00121.
5. Hydroxymethylbilane => Uroporphyrinogen III. Reaction R03165 (Uros1), as in step 6 of module M00121.
6. Uroporphyrinogen III => Coproporphyrinogen III. Reaction R03197 (Urod), as in step 7 of module M00121.
7. Coproporphyrinogen III => Coproporphyrin III. Coproporphyrinogen III + 3 Oxygen <=> Coproporphyrin III + 3 Hydrogen peroxide (R04178, EC 1.3.3.15). Catalysed by protoporphyrinogen/coproporphyrinogen III oxidase: Ppox.
8. Coproporphyrin III => Fe-coproporphyrin III. Fe-coproporphyrin III + 2 H+ <=> Coproporphyrin III + Fe2+ (R11329, EC 4.99.1.9). Catalysed by protoporphyrin/coproporphyrin ferrochelatase: FeCH.
9. Fe-coproporphyrin III => Heme. Reaction R11522. No gene is listed for this step.

[Lipoic acid biosynthesis, plants and bacteria, octanoyl-ACP => dihydrolipoyl-E2/H (module M00881, partly present)]
1. Octanoyl-[acp] => [Lipoyl-carrier protein E2]-N6-octanoyl-L-lysine. Octanoyl-[acp] + Lipoyl-carrier protein E2 <=> [Lipoyl-carrier protein E2]-N6-octanoyl-L-lysine + Acyl-carrier protein (R12427, EC 2.3.1.181). Catalysed by lipoyltransferase 1: Lipt1.
2. [Lipoyl-carrier protein E2]-N6-octanoyl-L-lysine => Enzyme N6-(dihydrolipoyl)lysine. [Lipoyl-carrier protein E2]-N6-octanoyl-L-lysine + [Fe-S] cluster scaffold protein carrying a [4Fe-4S]2+ cluster + 2 S-Adenosyl-L-methionine + 2 Reduced [2Fe-2S] ferredoxin + 8 H+ <=> Enzyme N6-(dihydrolipoyl)lysine + [Fe-S] cluster scaffold protein + 2 Hydrogen sulfide + 4 Fe2+ + 2 L-Methionine + 2 5'-Deoxyadenosine + 2 Oxidized [2Fe-2S] ferredoxin (R12423, EC 2.8.1.8). Catalysed by lipoyl synthase: Las.
3. From the substrate of step 1: Octanoyl-[acp] => [Glycine cleavage system H]-N6-octanoyl-L-lysine. Reaction R12428 (Lipt2), as in step 1 of module M00883.
4. [Glycine cleavage system H]-N6-octanoyl-L-lysine => Dihydrolipoylprotein. Reaction R12424 (Las), as in step 2 of module M00883.

[Further reactions]
- Malonyl-[acp] methyl ester => 3-Ketoglutaryl-[acp] methyl ester. Malonyl-[acp] methyl ester + Malonyl-[acyl-carrier protein] <=> 3-Ketoglutaryl-[acp] methyl ester + CO2 + Acyl-carrier protein (R10115, EC 2.3.1.179). Catalysed by 3-oxoacyl-[acyl-carrier-protein] synthase II: 100121061.
- Glutaryl-[acp] methyl ester => 3-Ketopimeloyl-[acp] methyl ester. Glutaryl-[acp] methyl ester + Malonyl-[acyl-carrier protein] <=> 3-Ketopimeloyl-[acp] methyl ester + CO2 + Acyl-carrier protein (R10119, EC 2.3.1.179). Catalysed by 3-oxoacyl-[acyl-carrier-protein] synthase II: 100121061.
- Riboflavin => FMN. ATP + Riboflavin <=> ADP + FMN (R00549, EC 2.7.1.26). Catalysed by riboflavin kinase: Rfk (100122227).
- FMN => FAD. ATP + FMN <=> Diphosphate + FAD (R00161, EC 2.7.7.2). Catalysed by FAD synthetase: 100124208, 100678311.
- 5-Methoxy-2-methyl-3-(all-trans-polyprenyl)benzene-1,4-diol => 3-Demethylubiquinol. 5-Methoxy-2-methyl-3-(all-trans-polyprenyl)benzene-1,4-diol + Reduced acceptor + Oxygen <=> 3-Demethylubiquinol + Acceptor + H2O (R12067, EC 1.14.99.60). Catalysed by 3-demethoxyubiquinol 3-hydroxylase: Coq7.
- Cob(II)yrinate a,c diamide => Adenosyl cobyrinate a,c diamide. 2 ATP + 2 Cob(II)yrinate a,c diamide + [Reduced NADPH---hemoprotein reductase] <=> 2 Triphosphate + 2 Adenosyl cobyrinate a,c diamide + [Oxidized NADPH---hemoprotein reductase] (R12184, EC 2.5.1.17). Catalysed by cob(I)alamin adenosyltransferase: 116416195.
- L-Tryptophan => L-Formylkynurenine. L-Tryptophan + Oxygen <=> L-Formylkynurenine (R00678, EC 1.13.11.11). Catalysed by tryptophan 2,3-dioxygenase: vermilion (100114839).
- L-Formylkynurenine => L-Kynurenine. L-Formylkynurenine + H2O <=> Formate + L-Kynurenine (R01959, EC 3.5.1.9). Catalysed by arylformamidase: KFase (100678019).
- L-Kynurenine => 3-Hydroxy-L-kynurenine. L-Kynurenine + Oxygen + NADPH + H+ <=> 3-Hydroxy-L-kynurenine + NADP+ + H2O (R01960, EC 1.14.13.9). Catalysed by kynurenine 3-monooxygenase: cn (100118238).
- Deamino-NAD+ => NAD+. ATP + Deamino-NAD+ + L-Glutamine + H2O <=> AMP + Diphosphate + NAD+ + L-Glutamate (R00257, EC 6.3.5.1). Catalysed by NAD+ synthase (glutamine-hydrolysing): Nadsyn (100120553).
- D-Fructose 6-phosphate => D-Mannose 6-phosphate. D-Mannose 6-phosphate <=> D-Fructose 6-phosphate (R00772, EC 5.3.1.8). Catalysed by mannose-6-phosphate isomerase: Mpi (100119215).
- D-Mannose 6-phosphate <=> D-Mannose 1-phosphate (R01818, EC 5.4.2.8). Catalysed by phosphomannomutase: Pmm2 (100121864).
- D-Mannose 1-phosphate => GDP-mannose. GTP + D-Mannose 1-phosphate <=> Diphosphate + GDP-mannose (R00885, EC 2.7.7.13). Catalysed by mannose-1-phosphate guanylyltransferase: Gmppb (100113743), Gmppa (100679074).
- Glycine => 5-Aminolevulinate. Succinyl-CoA + Glycine <=> 5-Aminolevulinate + CoA + CO2 (R00830, EC 2.3.1.37). Catalysed by 5-aminolevulinate synthase: Alas (100119347).
- Dihydropteroate => Dihydrofolate. ATP + Dihydropteroate + L-Glutamate <=> ADP + Orthophosphate + Dihydrofolate (R02237, EC 6.3.2.17). Catalysed by folylpolyglutamate synthase: Fpgs1 (100121507).
- Dihydrofolate <=> Tetrahydrofolate. Tetrahydrofolate + NAD+ <=> Dihydrofolate + NADH + H+ (R00936, EC 1.5.1.3). Catalysed by dihydrofolate reductase: Dhfr (100122177).
- Dihydrofolate <=> Tetrahydrofolate. Tetrahydrofolate + NADP+ <=> Dihydrofolate + NADPH + H+ (R00939, EC 1.5.1.3). Catalysed by dihydrofolate reductase: Dhfr.
- 2-Oxo-3-hydroxy-4-phosphobutanoate <=> O-Phospho-4-hydroxy-L-threonine. O-Phospho-4-hydroxy-L-threonine + 2-Oxoglutarate <=> 2-Oxo-3-hydroxy-4-phosphobutanoate + L-Glutamate (R05085, EC 2.6.1.52). Catalysed by phosphoserine aminotransferase: 100116064.
- Pyridoxine phosphate => Pyridoxal phosphate. Pyridoxine phosphate + Oxygen <=> Hydrogen peroxide + Pyridoxal phosphate (R00278, EC 1.4.3.5). Catalysed by pyridoxamine 5'-phosphate oxidase: 100678935, 116417665.
- Thiamin monophosphate => Thiamine. Thiamin monophosphate + H2O <=> Thiamine + Orthophosphate (R02135, EC 3.1.3.1). Catalysed by alkaline phosphatase: Alp12 (100116428), 100119466.
- Thiamine => Thiamin diphosphate. ATP + Thiamine <=> AMP + Thiamin diphosphate (R00619, EC 2.7.6.2). Catalysed by thiamine pyrophosphokinase: 100118597, 100121024.
- L-Valine <=> 3-Methyl-2-oxobutanoic acid. L-Valine + 2-Oxoglutarate <=> 3-Methyl-2-oxobutanoic acid + L-Glutamate (R01214, EC 2.6.1.42). Catalysed by branched-chain amino acid aminotransferase: Bcat (100117605).
- 3-Aminopropanal => beta-Alanine. 3-Aminopropanal + NAD+ + H2O <=> beta-Alanine + NADH + H+ (R00904, EC 1.2.1.3). Catalysed by aldehyde dehydrogenase (NAD+): 100119724, 100119754, Aldh (100120559).
- 7,8-Dihydroneopterin 3'-triphosphate => 7,8-Dihydroneopterin. 7,8-Dihydroneopterin 3'-triphosphate + 3 H2O <=> 7,8-Dihydroneopterin + 3 Orthophosphate (R04620, EC 3.1.3.1). Catalysed by alkaline phosphatase: Alp12, 100119466.
- Phylloquinol => Vitamin K1 epoxide. Gla protein + Vitamin K1 epoxide + H2O <=> Gla protein precursor + Phylloquinol + CO2 + Oxygen (R05144, EC 4.1.1.90). Catalysed by vitamin K-dependent gamma-carboxylase: GC (100123716).
- Vitamin K1 epoxide => Phylloquinone. Phylloquinone + Oxidized dithiothreitol + H2O <=> Vitamin K1 epoxide + Dithiothreitol (R03511, EC 1.17.4.4). Catalysed by vitamin-K-epoxide reductase (warfarin-sensitive): Vkor (100121150).
- Heme => Heme O. Heme + H2O + trans,trans-Farnesyl diphosphate <=> Heme O + Diphosphate (R07411, EC 2.5.1.141). Catalysed by heme o synthase: Cox10 (100123510).
- Heme O => Heme A. Heme O + H2O + 2 Acceptor <=> Heme A + 2 Reduced acceptor (R07412, EC 1.17.99.9). Catalysed by heme a synthase: Cox15 (100118968).
- GTP => 7,8-Dihydroneopterin 3'-triphosphate. GTP + H2O <=> 7,8-Dihydroneopterin 3'-triphosphate + Formate (R00424, EC 3.5.4.16). Catalysed by GTP cyclohydrolase IA: Pu (100121765).
- 7,8-Dihydroneopterin 3'-triphosphate => 6-Pyruvoyltetrahydropterin. 7,8-Dihydroneopterin 3'-triphosphate <=> 6-Pyruvoyltetrahydropterin + Triphosphate (R04286, EC 4.2.3.12). Catalysed by 6-pyruvoyltetrahydropterin/6-carboxytetrahydropterin synthase: purple (100123117).
- 6-Pyruvoyltetrahydropterin => Tetrahydrobiopterin. Tetrahydrobiopterin + 2 NADP+ <=> 6-Pyruvoyltetrahydropterin + 2 NADPH + 2 H+ (R08208, EC 1.1.1.153). Catalysed by sepiapterin reductase: Sptr (100119578), 100680145.
- Menaquinol => 2,3-Epoxymenaquinone. 2,3-Epoxymenaquinone + Gla protein + H2O <=> Menaquinol + Gla protein precursor + CO2 + Oxygen (R09991, EC 4.1.1.90). Catalysed by vitamin K-dependent gamma-carboxylase: GC.
- 2,3-Epoxymenaquinone => Menaquinone. 2,3-Epoxymenaquinone + Dithiothreitol <=> Menaquinone + Oxidized dithiothreitol + H2O (R09992, EC 1.17.4.4). Catalysed by vitamin-K-epoxide reductase (warfarin-sensitive): Vkor.
- NAD+ => NADP+. ATP + NAD+ <=> ADP + NADP+ (R00104, EC 2.7.1.23). Catalysed by NAD+ kinase: 100116816, Nadk2 (100119584).
- Dihydrofolate <=> Folate. Dihydrofolate + NAD+ <=> Folate + NADH + H+ (R02235, EC 1.5.1.3). Catalysed by dihydrofolate reductase: Dhfr.
- Folate => Tetrahydrofolate. Tetrahydrofolate + 2 NAD+ <=> Folate + 2 NADH + 2 H+ (R00937, EC 1.5.1.3). Catalysed by dihydrofolate reductase: Dhfr.
- Tetrahydrofolate <=> THF-L-glutamate. ATP + Tetrahydrofolate + L-Glutamate <=> ADP + Orthophosphate + THF-L-glutamate (R00942, EC 6.3.2.17). Catalysed by folylpolyglutamate synthase: Fpgs1.
- Folate => Tetrahydrofolate. Tetrahydrofolate + 2 NADP+ <=> Folate + 2 NADPH + 2 H+ (R00940, EC 1.5.1.3). Catalysed by dihydrofolate reductase: Dhfr.
- Dihydrofolate <=> Folate. Dihydrofolate + NADP+ <=> Folate + NADPH + H+ (R02236, EC 1.5.1.3). Catalysed by dihydrofolate reductase: Dhfr.
- Enzyme N6-(dihydrolipoyl)lysine <=> Enzyme N6-(lipoyl)lysine. Enzyme N6-(dihydrolipoyl)lysine + NAD+ <=> Enzyme N6-(lipoyl)lysine + NADH + H+ (R07618, EC 1.8.1.4). Catalysed by dihydrolipoyl dehydrogenase: 100118709.
- Pyridoxal <=> Pyridoxal phosphate. ATP + Pyridoxal <=> ADP + Pyridoxal phosphate (R00174, EC 2.7.1.35). Catalysed by pyridoxine kinase: Pdxk (100123465).
- L-Methionine => S-Adenosyl-L-methionine. Orthophosphate + Diphosphate + S-Adenosyl-L-methionine <=> ATP + L-Methionine + H2O (R00177, EC 2.5.1.6). Catalysed by S-adenosylmethionine synthetase: Sam-S (100121895).
- Nicotinate => Nicotinate D-ribonucleotide. Nicotinate D-ribonucleotide + Diphosphate + ADP + Orthophosphate <=> Nicotinate + 5-Phospho-alpha-D-ribose 1-diphosphate + ATP + H2O + H+ (R01724, EC 6.3.4.21). Catalysed by nicotinate phosphoribosyltransferase: Naprt (100120746).
- Cob(I)alamin => Cobamide coenzyme. ATP + Cob(I)alamin <=> Triphosphate + Cobamide coenzyme (R01492, EC 2.5.1.17). Catalysed by cob(I)alamin adenosyltransferase: 116416195.
- Pyridoxine <=> Pyridoxine phosphate. ATP + Pyridoxine <=> ADP + Pyridoxine phosphate (R01909, EC 2.7.1.35). Catalysed by pyridoxine kinase: Pdxk.
- Retinol <=> Retinal. Retinol + NAD+ <=> Retinal + NADH + H+ (R02124, EC 1.1.1.105). Catalysed by all-trans-retinol dehydrogenase (NAD+): 100115486, firl (100117288), 100122971, 100122990.
- 3-(4-Hydroxyphenyl)pyruvate => Homogentisate. 3-(4-Hydroxyphenyl)pyruvate + Oxygen <=> Homogentisate + CO2 (R02521, EC 1.13.11.27). Catalysed by 4-hydroxyphenylpyruvate dioxygenase: Hpd (100116430).
- L-Cysteine => [Enzyme]-S-sulfanylcysteine. [Enzyme]-cysteine + L-Cysteine <=> [Enzyme]-S-sulfanylcysteine + L-Alanine (R07460, EC 2.8.1.7). Catalysed by cysteine desulfurase: Nfs1 (100122735).
- Retinol <=> Retinal. Retinol + NADP+ <=> Retinal + NADPH + H+ (R08379, EC 1.1.1.300). Catalysed by retinol dehydrogenase 12: 100117397, 100123396; retinol dehydrogenase 13: 100122762.
- 7,8-Dihydrobiopterin => Tetrahydrobiopterin. Tetrahydrobiopterin + NADP+ <=> 7,8-Dihydrobiopterin + NADPH + H+ (R11765, EC 1.5.1.3). Catalysed by dihydrofolate reductase: Dhfr.
- THF-polyglutamate <=> THF-polyglutamate. ATP + THF-polyglutamate(n) + L-Glutamate <=> ADP + Orthophosphate + THF-polyglutamate(n+1) (R04241, EC 6.3.2.17). Catalysed by folylpolyglutamate synthase: Fpgs1.

[Modules complete in this genome]
- Ubiquinone biosynthesis, eukaryotes, 4-hydroxybenzoate + polyprenyl-PP => ubiquinone (M00128)
- Adenine ribonucleotide biosynthesis, IMP => ADP,ATP (M00049)
- Pyrimidine ribonucleotide biosynthesis, UMP => UDP/UTP,CDP/CTP (M00052)
- C1-unit interconversion, eukaryotes (M00141)
- Glutathione biosynthesis, glutamate => glutathione (M00118)
- Coenzyme A biosynthesis, pantothenate => CoA (M00120)
- Tetrahydrobiopterin biosynthesis, GTP => BH4 (M00842)
- Lipoic acid biosynthesis, eukaryotes, octanoyl-ACP => dihydrolipoyl-H (M00882)
- Lipoic acid biosynthesis, animals and bacteria, octanoyl-ACP => dihydrolipoyl-H => dihydrolipoyl-E2 (M00883)
- Molybdenum cofactor biosynthesis, GTP => molybdenum cofactor (M00880)
